One subsystem of AGORA 1.03 Mitsuokella jalaludinii DSM 13811, a genome-scale metabolic model of Mitsuokella jalaludinii DSM 13811: 6 reactions and 8 genes.

1. N-acetylglutamate synthase, EC 2.3.1.1
   Acetyl-CoA + L-glutamate(1-) -> N-acetyl-L-glutamate(2-) + CoA + H+  (cytosol)
   Genes: g.241944.CDS.647 or g.241944.CDS.1797

2. N-acetyl-g-glutamyl-phosphate reductase, EC 1.2.1.38
   2-acetamido-5-oxopentanoate + NADP+ + phosphate <-> N-acetyl-L-gamma-glutamyl phosphate(3-) + H+ + NADPH  (cytosol)
   Genes: g.241944.CDS.1392

3. L-Glutamate 5-Semialdehyde Dehydratase (Spontaneous)
   L-Glutamate 5-semialdehyde -> 1-Pyrroline-5-carboxylate + H2O + H+  (cytosol)
   Genes: unknown gene

4. ornithine carbamoyltransferase, EC 2.1.3.3
   Carbamoyl phosphate + Ornithine <-> L-citrulline + H+ + phosphate  (cytosol)
   Genes: g.241944.CDS.1467

5. Ornithine Decarboxylase, EC 4.1.1.17
   H+ + Ornithine -> CO2 + Putrescine  (cytosol)
   Genes: g.241944.CDS.153 or (g.241944.CDS.1850 or g.241944.CDS.1367)

6. Spermidine Synthase, EC 2.5.1.16
   S-Adenosylmethioninamine + Putrescine -> 5-Methylthioadenosine + H+ + Spermidine  (cytosol)
   Genes: g.241944.CDS.766

Genes: g.241944.CDS.647, g.241944.CDS.1797, g.241944.CDS.1392, g.241944.CDS.1467, g.241944.CDS.153, g.241944.CDS.1850, g.241944.CDS.1367, g.241944.CDS.766

Subsystem: Urea cycle